Pathway: One carbon pool by folate - Wolbachia endosymbiont strain TRS of Brugia malayi
KEGG pathway wbm00670
Organism: Wolbachia endosymbiont strain TRS of Brugia malayi (Prokaryotes > Bacteria > Alphaproteobacteria > Wolbachia)
Derived from the reference map by orthology, which does not show that the pathway is active here.
Class: Metabolism > Metabolism of cofactors and vitamins

## C1-unit interconversion, prokaryotes (module M00140, partly present)
(1) Tetrahydrofolate <=> 5,10-Methylenetetrahydrofolate. 5,10-Methylenetetrahydrofolate + Glycine + H2O <=> Tetrahydrofolate + L-Serine (R00945, EC 2.1.2.1). Catalysed by glycine hydroxymethyltransferase: Wbm0005.
(2) 5,10-Methylenetetrahydrofolate <=> 5,10-Methenyltetrahydrofolate. 5,10-Methylenetetrahydrofolate + NADP+ <=> 5,10-Methenyltetrahydrofolate + NADPH (R01220, EC 1.5.1.5). Catalysed by methylenetetrahydrofolate dehydrogenase (NADP+) / methenyltetrahydrofolate cyclohydrolase: Wbm0073.
(3) 5,10-Methenyltetrahydrofolate <=> 10-Formyltetrahydrofolate. 5,10-Methenyltetrahydrofolate + H2O <=> 10-Formyltetrahydrofolate + H+ (R01655, EC 3.5.4.9). Catalysed by methylenetetrahydrofolate dehydrogenase (NADP+) / methenyltetrahydrofolate cyclohydrolase: Wbm0073.
(4) 10-Formyltetrahydrofolate <=> Tetrahydrofolate. Reaction R00943. No gene is listed for this step.

## Further reactions
- L-Methionine => S-Adenosyl-L-methionine. Orthophosphate + Diphosphate + S-Adenosyl-L-methionine <=> ATP + L-Methionine + H2O (R00177, EC 2.5.1.6). Catalysed by S-adenosylmethionine synthetase: Wbm0699.
- 5,10-Methylenetetrahydrofolate <=> Tetrahydrofolate. 5,10-Methylenetetrahydrofolate + dUMP + NADPH + H+ <=> Tetrahydrofolate + dTMP + NADP+ (R06613, EC 2.1.1.148). Catalysed by thymidylate synthase (FAD): Wbm0741.
- 5,10-Methenyltetrahydrofolate => Tetrahydrofolate. 5'-Phosphoribosylglycinamide + 5,10-Methenyltetrahydrofolate + H2O <=> 5'-Phosphoribosyl-N-formylglycinamide + Tetrahydrofolate (R04326, EC 2.1.2.2). Catalysed by phosphoribosylglycinamide formyltransferase 1: Wbm0420.
- 10-Formyltetrahydrofolate <=> Tetrahydrofolate. 10-Formyltetrahydrofolate + 5'-Phosphoribosylglycinamide <=> Tetrahydrofolate + 5'-Phosphoribosyl-N-formylglycinamide (R04325, EC 2.1.2.2). Catalysed by phosphoribosylglycinamide formyltransferase 1: Wbm0420.
- 10-Formyltetrahydrofolate <=> Tetrahydrofolate. 10-Formyltetrahydrofolate + 1-(5'-Phosphoribosyl)-5-amino-4-imidazolecarboxamide <=> Tetrahydrofolate + 1-(5'-Phosphoribosyl)-5-formamido-4-imidazolecarboxamide (R04560, EC 2.1.2.3). Catalysed by phosphoribosylaminoimidazolecarboxamide formyltransferase / IMP cyclohydrolase: Wbm0411.

## Other genes on the map
- Wbm0559: Dihydrolipoamide dehydrogenase E3 component [K00382; EC 1.8.1.4]
- Wbm0561: Dihydrolipoamide dehydrogenase E3 component [K00382; EC 1.8.1.4]
